Tryptophan metabolism in Escherichia coli EC1866
Subsystem of AGORA2 Escherichia coli EC1866, a genome-scale metabolic model of Escherichia coli EC1866, version 2.01. It holds 18 reactions and 25 genes.

1. 5-Hydroxy-L-Tryptophan Decarboxy-Lyase, EC 4.1.1.28
   5-hydroxy-L-tryptophan + H+ => CO2 + Serotonin  (cytosol)
   Genes: ECEC1866_RS03355 or WP_001005582.1

2. 5-Hydroxykynurenamine Decarboxy-Lyase, EC 4.1.1.28
   5-hydroxykynurenine + H+ => 5-Hydroxykynurenamine + CO2  (cytosol)
   Genes: ECEC1866_RS03355 or WP_001005582.1

3. Acetyl Coenzyme A C-Acetyltransferase, EC 2.3.1.9
   2 Acetyl-CoA <=> Acetoacetyl-CoA + CoA  (cytosol)
   Genes: (ECEC1866_RS11900 or ECEC1866_RS03910) or (ECEC1866_RS03910 or WP_000656027.1 or ECEC1866_RS09120 or ECEC1866_RS11900)

4. anthranilate synthase, EC 4.1.3.27
   chorismate + L-glutamine => anthranilate + L-glutamate + H+ + Pyruvate  (cytosol)
   Genes: 1005551.3.1523_2_5.peg or 1005551.3.1524_1.peg

5. anthranilate phosphoribosyltransferase, EC 2.4.2.18
   anthranilate + 5-Phospho-alpha-D-ribose 1-diphosphate => Diphosphate + N-(5-Phospho-D-ribosyl)anthranilate  (cytosol)
   Genes: 1005551.3.1523_2_5.peg

6. phosphoribosylanthranilate isomerase, EC 5.3.1.24
   N-(5-Phospho-D-ribosyl)anthranilate <=> 1-(2-Carboxyphenylamino)-1-deoxy-D-ribulose 5-phosphate  (cytosol)
   Genes: 1005551.3.1522_9_6.peg

7. indole-3-glycerol-phosphate synthase, EC 4.1.1.48
   1-(2-Carboxyphenylamino)-1-deoxy-D-ribulose 5-phosphate + H+ => C-(3-Indolyl)-glycerol 3-phosphate + CO2 + H2O  (cytosol)
   Genes: 1005551.3.1522_9_6.peg

8. tryptophan synthase (indoleglycerol phosphate), EC 4.2.1.20
   C-(3-Indolyl)-glycerol 3-phosphate + L-serine => Glyceraldehyde 3-phosphate + H2O + L-tryptophan  (cytosol)
   Genes: 1005551.3.1520_10.peg or 1005551.3.1521_11.peg

9. (1S,2R)-1-C-(indol-3-yl)glycerol 3-phosphate, EC 4.2.1.20
   C-(3-Indolyl)-glycerol 3-phosphate <=> Glyceraldehyde 3-phosphate + Indole  (cytosol)
   Genes: (ECEC1866_RS18065 and ECEC1866_RS18060) or ECEC1866_RS24300

10. tryptophan synthase (indole), EC 4.2.1.122, 4.2.1.20
   Indole + L-serine => H2O + L-tryptophan  (cytosol)
   Genes: (ECEC1866_RS18060 and ECEC1866_RS18065) or ECEC1866_RS24300

11. L-Tryptophan Decarboxy-Lyase, EC 4.1.1.28
   H+ + L-tryptophan => CO2 + Tryptamine  (cytosol)
   Genes: WP_001005582.1 or ECEC1866_RS03355

12. Tryptophan 2-monooxygenase, EC 1.13.12.3
   O2 + L-tryptophan => CO2 + H2O + Indole-3-acetamide  (cytosol)

13. Tryptophanase (L-tryptophan) irreversible
   H2O + L-tryptophan => Indole + Ammonium + Pyruvate  (cytosol)

14. anthranilate synthase 2, EC 4.1.3.27
   chorismate + Ammonium => anthranilate + H2O + H+ + Pyruvate  (cytosol)
   Genes: (ECEC1866_RS18045 and ECEC1866_RS18050) or (ECEC1866_RS24485 or WP_000052201.1)

15. 5-(2-Formylethyl)-4,6-dihydroxypicolinate: NADP+ Oxidoreductase
   5-(beta-Formylethyl)-4,6-dihydroxypicolinate + H2O + NADP+ <=> 5-(beta-Carboxyethyl)-4,6-dihydroxypicolinate + 2 H+ + NADPH  (cytosol)
   Genes: WP_000799956.1 or ECEC1866_RS06345

16. 5-(2-Formylethyl)-4,6-dihydroxypicolinate: NAD+ Oxidoreductase
   5-(beta-Formylethyl)-4,6-dihydroxypicolinate + H2O + NAD+ <=> 5-(beta-Carboxyethyl)-4,6-dihydroxypicolinate + 2 H+ + NADH  (cytosol)
   Genes: ECEC1866_RS06345 or WP_000799956.1

17. Catalase, EC 1.11.1.6
   2 3-hydroxyanthranilate + 4 O2 => Cinnavalininate + 2 Hydrogen peroxide + 4 H+ + 2 superoxide  (cytosol)
   Genes: ECEC1866_RS15825 or ECEC1866_RS21005 or ECEC1866_RS03420 or WP_000488340.1

18. Picolinic Acid Decarboxylase, EC 4.1.1.45
   cis,cis-2-amino-3-(3-oxoprop-1-enyl)but-2-enedioate + H+ => 2-aminomuconate 6-semialdehyde(1-) + CO2  (cytosol)
   Genes: WP_001301499.1